A KEGG organism pathway
Organism: Rathayibacter toxicus 70137 (Prokaryotes > Bacteria > Actinomycetota > Rathayibacter) (part 4 of 5)
Projected from a reference pathway through KEGG orthologs, so not all of it need apply to this organism.

Further reactions
  Pyridoxine phosphate <=> Pyridoxal phosphate. Pyridoxine phosphate + Oxygen <=> Hydrogen peroxide + Pyridoxal phosphate (R00278, EC 1.4.3.5). Catalysed by pyridoxamine 5'-phosphate oxidase: TI83_06850.
  Phosphoenolpyruvate <=> 3-Phosphonopyruvate (R00661, EC 5.4.2.9). Catalysed by phosphoenolpyruvate phosphomutase: TI83_02260.
  Thiamin monophosphate <=> Thiamine. Thiamin monophosphate + H2O <=> Thiamine + Orthophosphate (R02135, EC 3.1.3.100). Catalysed by ribosome biogenesis GTPase / thiamine phosphate phosphatase: TI83_08530.
  L-Threonine <=> 2-Oxobutanoate. L-Threonine <=> 2-Oxobutanoate + Ammonia (R00996, EC 4.3.1.19). Catalysed by threonine dehydratase: TI83_08335.
  N-Acetyl-D-mannosamine 6-phosphate <=> N-Acetylneuraminate 9-phosphate. N-Acetylneuraminate 9-phosphate + Orthophosphate <=> N-Acetyl-D-mannosamine 6-phosphate + Phosphoenolpyruvate + H2O (R04435, EC 2.5.1.56, 2.5.1.57). Catalysed by sialic acid synthase: TI83_02490.
  Ammonia <=> L-Glutamine. ATP + L-Glutamate + Ammonia <=> ADP + Orthophosphate + L-Glutamine (R00253, EC 6.3.1.2). Catalysed by glutamine synthetase: TI83_06190, TI83_06200.
  Very-long-chain acyl-CoA <=> Very-long-chain alpha-carboxyacyl-CoA. ATP + Very-long-chain acyl-CoA + HCO3- <=> ADP + Orthophosphate + Very-long-chain alpha-carboxyacyl-CoA (R13256, EC 6.4.1.-). Catalysed by acetyl-CoA/propionyl-CoA/long-chain acyl-CoA carboxylase, biotin carboxylase, biotin carboxyl carrier protein: TI83_08935; propionyl-CoA/long-chain acyl-CoA carboxylase carboxyl transferase subunit: TI83_08910.
  3-Sulfopyruvate <=> Sulfoacetaldehyde. 3-Sulfopyruvate <=> Sulfoacetaldehyde + CO2 (R05774, EC 4.1.1.79). Catalysed by sulfopyruvate decarboxylase subunit alpha: TI83_02860; sulfopyruvate decarboxylase subunit beta: TI83_02250.
  N-Acetylornithine <=> L-Ornithine. N-Acetylornithine + L-Glutamate <=> L-Ornithine + N-Acetyl-L-glutamate (R02282, EC 2.3.1.35). Catalysed by glutamate N-acetyltransferase / amino-acid N-acetyltransferase: TI83_04605.
  Ascorbate <=> L-Ascorbate 6-phosphate. Protein N(pi)-phospho-L-histidine + Ascorbate <=> Protein histidine + L-Ascorbate 6-phosphate (R07671, EC 2.7.1.194). Catalysed by ascorbate PTS system EIIA or EIIAB component: TI83_08970; ascorbate PTS system EIIB component: TI83_08965.
  L-Glutamate + L-Cysteine <=> gamma-L-Glutamyl-L-cysteine. ATP + L-Glutamate + L-Cysteine <=> ADP + Orthophosphate + gamma-L-Glutamyl-L-cysteine (R00894, EC 6.3.2.2). Catalysed by glutamate---cysteine ligase / carboxylate-amine ligase: TI83_05595.
  Decaprenol phosphate + UDP-N-acetyl-D-glucosamine <=> GlcNAc-pyrophosphoryldecaprenol. UDP-N-acetyl-D-glucosamine + Decaprenol phosphate <=> UMP + GlcNAc-pyrophosphoryldecaprenol (R12075, EC 2.7.8.35). Catalysed by UDP-GlcNAc:undecaprenyl-phosphate/decaprenyl-phosphate GlcNAc-1-phosphate transferase: TI83_07930.
  GlcNAc-pyrophosphoryldecaprenol + dTDP-L-rhamnose <=> Rhamnosyl-N-acetyl-glucosaminyl-decaprenyl diphosphate. dTDP-L-rhamnose + GlcNAc-pyrophosphoryldecaprenol <=> dTDP + Rhamnosyl-N-acetyl-glucosaminyl-decaprenyl diphosphate (R12077, EC 2.4.1.289). Catalysed by N-acetylglucosaminyl-diphospho-decaprenol L-rhamnosyltransferase: TI83_07945, TI83_08845.
  GDP-mannose <=> GDP-4-dehydro-6-deoxy-D-mannose. GDP-mannose <=> GDP-4-dehydro-6-deoxy-D-mannose + H2O (R00888, EC 4.2.1.47). Catalysed by GDPmannose 4,6-dehydratase: TI83_08785, TI83_08790.
  1D-myo-Inositol 3-phosphate <=> myo-Inositol. 1D-myo-Inositol 3-phosphate + H2O <=> myo-Inositol + Orthophosphate (R01187, EC 3.1.3.25). Catalysed by myo-inositol-1(or 4)-monophosphatase: TI83_09835.
  1-Acyl-sn-glycerol 3-phosphate <=> Phosphatidate. Phosphatidate + CoA <=> 1-Acyl-sn-glycerol 3-phosphate + Acyl-CoA (R02241, EC 2.3.1.51). Catalysed by 1-acyl-sn-glycerol-3-phosphate acyltransferase: TI83_04930, TI83_07600, TI83_07840.
  (S)-1-Pyrroline-5-carboxylate <=> L-Proline. L-Proline + NAD+ <=> (S)-1-Pyrroline-5-carboxylate + NADH + H+ (R01248, EC 1.5.1.2). Catalysed by pyrroline-5-carboxylate reductase: TI83_10060.
  Phenylpyruvate <=> L-Phenylalanine. L-Phenylalanine + 2-Oxoglutarate <=> Phenylpyruvate + L-Glutamate (R00694, EC 2.6.1.1, 2.6.1.9). Catalysed by aspartate aminotransferase: TI83_09750; histidinol-phosphate aminotransferase: TI83_01580, TI83_04540, TI83_05930.
  Phosphatidate <=> CDP-diacylglycerol. CTP + Phosphatidate <=> Diphosphate + CDP-diacylglycerol (R01799, EC 2.7.7.41). Catalysed by phosphatidate cytidylyltransferase: TI83_05705.
  D-Mannose 6-phosphate <=> 3-Deoxy-D-glycero-D-galacto-non-2-ulopyranosonate 9-phosphate. Phosphoenolpyruvate + D-Mannose 6-phosphate + H2O <=> 3-Deoxy-D-glycero-D-galacto-non-2-ulopyranosonate 9-phosphate + Orthophosphate (R11439, EC 2.5.1.132). Catalysed by sialic acid synthase: TI83_02490.
  D-Glucose 1-phosphate <=> D-Glucose 6-phosphate (R08639, EC 5.4.2.2). Catalysed by phosphoglucomutase: TI83_02440.
  Hexadecanoic acid <=> Palmitoyl-CoA. ATP + Hexadecanoic acid + CoA <=> AMP + Palmitoyl-CoA + Diphosphate (R01280, EC 6.2.1.3). Catalysed by long-chain-fatty-acid---CoA ligase: TI83_04920, TI83_05795.
  D-Ribose 5-phosphate <=> 5-Phospho-alpha-D-ribose 1-diphosphate. ATP + D-Ribose 5-phosphate <=> AMP + 5-Phospho-alpha-D-ribose 1-diphosphate (R01049, EC 2.7.6.1). Catalysed by ribose-phosphate pyrophosphokinase: TI83_03705, TI83_10280.
  D-Ribose 5-phosphate + D-Glyceraldehyde 3-phosphate + L-Glutamine <=> Pyridoxal phosphate. D-Ribose 5-phosphate + D-Glyceraldehyde 3-phosphate + L-Glutamine <=> Pyridoxal phosphate + L-Glutamate + 3 H2O + Orthophosphate (R10089, EC 4.3.3.6). Catalysed by pyridoxal 5'-phosphate synthase pdxS subunit: TI83_07305; pyridoxal 5'-phosphate synthase pdxT subunit: TI83_07300.
  2-Oxoadipate <=> Glutaryl-CoA. 2-Oxoadipate + CoA + NAD+ <=> Glutaryl-CoA + CO2 + NADH + H+ (R01933, EC 1.2.1.-). Catalysed by dihydrolipoyl dehydrogenase: TI83_00490.
  Malonyl-[acyl-carrier protein] + Hexadecanoyl-[acp] <=> 3-Oxostearoyl-[acp]. Hexadecanoyl-[acp] + Malonyl-[acyl-carrier protein] <=> 3-Oxostearoyl-[acp] + Acyl-carrier protein + CO2 (R07762, EC 2.3.1.179). Catalysed by 3-oxoacyl-[acyl-carrier-protein] synthase II: TI83_05385, TI83_07395, TI83_07480.
  3-Oxostearoyl-[acp] <=> (3R)-3-Hydroxyoctadecanoyl-[acyl-carrier protein]. 3-Oxostearoyl-[acp] + NADPH + H+ <=> (3R)-3-Hydroxyoctadecanoyl-[acyl-carrier protein] + NADP+ (R07763, EC 1.1.1.100). Catalysed by 3-oxoacyl-[acyl-carrier protein] reductase: TI83_06395, TI83_06610.
  Octanoic acid <=> [Lipoyl-carrier protein E2]-N6-octanoyl-L-lysine. ATP + Octanoic acid + Lipoyl-carrier protein E2 <=> [Lipoyl-carrier protein E2]-N6-octanoyl-L-lysine + AMP + Diphosphate (R12429, EC 6.3.1.20). Catalysed by lipoate---protein ligase: TI83_02375.
  CoA <=> Acyl-carrier protein. CoA + Apo-[acyl-carrier protein] <=> Adenosine 3',5'-bisphosphate + Acyl-carrier protein (R01625, EC 2.7.8.7). Catalysed by holo-[acyl-carrier protein] synthase: TI83_02925.
  3-Oxopropanoate <=> beta-Alanine. beta-Alanine + 2-Oxoglutarate <=> 3-Oxopropanoate + L-Glutamate (R00908, EC 2.6.1.19). Catalysed by 4-aminobutyrate aminotransferase / (S)-3-amino-2-methylpropionate transaminase / 5-aminovalerate transaminase: TI83_07835, TI83_07845.
  Propanoyl-CoA <=> 2-Methylacetoacetyl-CoA. Propanoyl-CoA + Acetyl-CoA <=> CoA + 2-Methylacetoacetyl-CoA (R00927, EC 2.3.1.16). Catalysed by acetyl-CoA acyltransferase: TI83_06315.
  Propanoyl-CoA <=> Enzyme N6-(S-propyldihydrolipoyl)lysine. Propanoyl-CoA + Enzyme N6-(dihydrolipoyl)lysine <=> CoA + Enzyme N6-(S-propyldihydrolipoyl)lysine (R10998, EC 2.3.1.168). Catalysed by 2-oxoisovalerate dehydrogenase E2 component (dihydrolipoyl transacylase): TI83_01595.
  Fumarate <=> L-Aspartate. L-Aspartate <=> Fumarate + Ammonia (R00490, EC 4.3.1.1). Catalysed by aspartate ammonia-lyase: aspA (TI83_04380).
  L-Glutamate <=> L-Glutamine. L-Glutamine + H2O <=> L-Glutamate + Ammonia (R00256, EC 3.5.1.2, 6.3.5.5). Catalysed by carbamoyl-phosphate synthase large subunit: carB; carbamoyl-phosphate synthase small subunit: TI83_07065; phosphoribosylformylglycinamidine synthase subunit PurQ / glutaminase: TI83_00220.
  2-Oxoglutarate <=> L-Glutamate. 2 L-Glutamate + NADP+ <=> L-Glutamine + 2-Oxoglutarate + NADPH + H+ (R00114, EC 1.4.1.13). Catalysed by glutamate synthase (NADPH) large chain: TI83_06960; glutamate synthase (NADPH) small chain: gltD.
  L-Glutamate <=> (S)-1-Pyrroline-5-carboxylate. (S)-1-Pyrroline-5-carboxylate + NAD+ + 2 H2O <=> L-Glutamate + NADH + H+ (R00707, EC 1.2.1.88). Catalysed by RHH-type transcriptional regulator, proline utilization regulon repressor / proline dehydrogenase / delta 1-pyrroline-5-carboxylate dehydrogenase: TI83_01640, TI83_02065.
  (4R)-4-Hydroxy-2-oxoglutarate <=> L-erythro-4-Hydroxyglutamate. L-erythro-4-Hydroxyglutamate + 2-Oxoglutarate <=> (4R)-4-Hydroxy-2-oxoglutarate + L-Glutamate (R05052, EC 2.6.1.1). Catalysed by aspartate aminotransferase: TI83_09750.
  L-erythro-4-Hydroxyglutamate <=> L-1-Pyrroline-3-hydroxy-5-carboxylate. L-1-Pyrroline-3-hydroxy-5-carboxylate + NAD+ + 2 H2O <=> L-erythro-4-Hydroxyglutamate + NADH + H+ (R04444, EC 1.2.1.88). Catalysed by RHH-type transcriptional regulator, proline utilization regulon repressor / proline dehydrogenase / delta 1-pyrroline-5-carboxylate dehydrogenase: TI83_01640, TI83_02065.
  L-erythro-4-Hydroxyglutamate <=> L-1-Pyrroline-3-hydroxy-5-carboxylate. L-1-Pyrroline-3-hydroxy-5-carboxylate + NADP+ + 2 H2O <=> L-erythro-4-Hydroxyglutamate + NADPH + H+ (R04445, EC 1.2.1.88). Catalysed by RHH-type transcriptional regulator, proline utilization regulon repressor / proline dehydrogenase / delta 1-pyrroline-5-carboxylate dehydrogenase: TI83_01640, TI83_02065.
  L-erythro-4-Hydroxyglutamate <=> L-4-Hydroxyglutamate semialdehyde. L-erythro-4-Hydroxyglutamate + NADH + H+ <=> L-4-Hydroxyglutamate semialdehyde + NAD+ + H2O (R05051, EC 1.2.1.88). Catalysed by RHH-type transcriptional regulator, proline utilization regulon repressor / proline dehydrogenase / delta 1-pyrroline-5-carboxylate dehydrogenase: TI83_01640, TI83_02065.
  Acetate <=> Acetyl adenylate. ATP + Acetate <=> Diphosphate + Acetyl adenylate (R00316, EC 6.2.1.1). Catalysed by acetyl-CoA synthetase: TI83_01170, TI83_09375.
  Acetyl adenylate <=> Acetyl-CoA. Acetyl adenylate + CoA <=> AMP + Acetyl-CoA (R00236, EC 6.2.1.1). Catalysed by acetyl-CoA synthetase: TI83_01170, TI83_09375.
  Pyruvate <=> Acetyl-CoA. Pyruvate + CoA + NAD+ <=> Acetyl-CoA + CO2 + NADH + H+ (R00209, EC 1.2.1.104). Catalysed by pyruvate dehydrogenase E1 component: TI83_05410; dihydrolipoyl dehydrogenase: TI83_00490; pyruvate dehydrogenase E2 component (dihydrolipoyllysine-residue acetyltransferase): TI83_06215.
  L-Cysteate <=> 3-Sulfopyruvate. L-Cysteate + 2-Oxoglutarate <=> 3-Sulfopyruvate + L-Glutamate (R02433, EC 2.6.1.1). Catalysed by aspartate aminotransferase: TI83_09750.
  D-Alanine <=> D-Alanyl-D-alanine. ATP + 2 D-Alanine <=> ADP + Orthophosphate + D-Alanyl-D-alanine (R01150, EC 6.3.2.4). Catalysed by D-alanine-D-alanine ligase: TI83_00970.
  Pyruvate <=> Mercaptopyruvate. Mercaptopyruvate + Thioredoxin <=> Hydrogen sulfide + Pyruvate + Thioredoxin disulfide (R03105, EC 2.8.1.2). Catalysed by thiosulfate/3-mercaptopyruvate sulfurtransferase: TI83_03625, TI83_06340.
  3-Sulfinylpyruvate <=> 3-Sulfino-L-alanine. 3-Sulfino-L-alanine + 2-Oxoglutarate <=> 3-Sulfinylpyruvate + L-Glutamate (R02619, EC 2.6.1.1). Catalysed by aspartate aminotransferase: TI83_09750.
  L-Cysteine + [Enzyme]-cysteine <=> [Enzyme]-S-sulfanylcysteine. [Enzyme]-cysteine + L-Cysteine <=> [Enzyme]-S-sulfanylcysteine + L-Alanine (R07460, EC 2.8.1.7). Catalysed by cysteine desulfurase: TI83_05760.
  Mercaptopyruvate <=> L-Cysteine. L-Cysteine + 2-Oxoglutarate <=> Mercaptopyruvate + Glutamate (R00896, EC 2.6.1.1). Catalysed by aspartate aminotransferase: TI83_09750.
  Phosphoenolpyruvate <=> Pyruvate. Nucleoside triphosphate + Pyruvate <=> NDP + Phosphoenolpyruvate (R02320, EC 2.7.1.40). Catalysed by pyruvate kinase: TI83_06950.
  Phosphoenolpyruvate <=> Enolpyruvoyl-2-diphospho-5'-guanosine. Phosphoenolpyruvate + GTP <=> Enolpyruvoyl-2-diphospho-5'-guanosine + Diphosphate (R12646, EC 2.7.7.105). Catalysed by 2-phospho-L-lactate/phosphoenolpyruvate guanylyltransferase: TI83_07560.
  Enolpyruvoyl-2-diphospho-5'-guanosine <=> Dehydro coenzyme F420-0. Enolpyruvoyl-2-diphospho-5'-guanosine + 7,8-Didemethyl-8-hydroxy-5-deazariboflavin <=> GMP + Dehydro coenzyme F420-0 (R12648, EC 2.7.8.28). Catalysed by LPPG:FO 2-phospho-L-lactate transferase: TI83_05460.
  2-Oxoglutarate <=> Succinyl-CoA. 2-Oxoglutarate + CoA + NAD+ <=> Succinyl-CoA + CO2 + NADH + H+ (R08549, EC 1.2.1.105). Catalysed by dihydrolipoyl dehydrogenase: TI83_00490; multifunctional 2-oxoglutarate metabolism enzyme: kgd.
  D-Glutamate <=> D-Glutamine. D-Glutamine + H2O <=> D-Glutamate + Ammonia (R01579, EC 3.5.1.2). Catalysed by phosphoribosylformylglycinamidine synthase subunit PurQ / glutaminase: TI83_00220.
  (S)-Methylmalonate semialdehyde <=> L-3-Aminoisobutanoate. L-3-Aminoisobutanoate + 2-Oxoglutarate <=> (S)-Methylmalonate semialdehyde + L-Glutamate (R04188, EC 2.6.1.22). Catalysed by 4-aminobutyrate aminotransferase / (S)-3-amino-2-methylpropionate transaminase / 5-aminovalerate transaminase: TI83_07835, TI83_07845.
  2-Methylpropanoyl-CoA <=> [Dihydrolipoyllysine-residue (2-methylpropanoyl)transferase] S-(2-methylpropanoyl)dihydrolipoyllysine. 2-Methylpropanoyl-CoA + Enzyme N6-(dihydrolipoyl)lysine <=> CoA + [Dihydrolipoyllysine-residue (2-methylpropanoyl)transferase] S-(2-methylpropanoyl)dihydrolipoyllysine (R02662, EC 2.3.1.168). Catalysed by 2-oxoisovalerate dehydrogenase E2 component (dihydrolipoyl transacylase): TI83_01595.
  2-Phenylacetamide <=> Phenylacetic acid. 2-Phenylacetamide + H2O <=> Phenylacetic acid + Ammonia (R02540, EC 3.5.1.4). Catalysed by amidase: TI83_03785.
  Mandelonitrile <=> Prunasin. Prunasin + H2O <=> Mandelonitrile + D-Glucose (R02558, EC 3.2.1.21). Catalysed by beta-glucosidase: TI83_02390.
  Prunasin <=> Amygdalin. Prunasin + D-Glucose <=> Amygdalin + H2O (R02985, EC 3.2.1.21). Catalysed by beta-glucosidase: TI83_02390.
  Quercetin <=> Isoquercitrin. Isoquercitrin + H2O <=> Quercetin + beta-D-Glucose (R13065, EC 3.2.1.21). Catalysed by beta-glucosidase: TI83_02390.
  Itaconate <=> Itaconyl-CoA. ATP + Itaconate + CoA <=> ADP + Orthophosphate + Itaconyl-CoA (R02404, EC 6.2.1.5). Catalysed by succinyl-CoA synthetase alpha subunit: TI83_03080; succinyl-CoA synthetase beta subunit: TI83_03075.
  D-Fructose 6-phosphate <=> D-Fructose 1,6-bisphosphate. Diphosphate + D-Fructose 6-phosphate <=> Orthophosphate + D-Fructose 1,6-bisphosphate (R00764, EC 2.7.1.90). Catalysed by ATP-dependent phosphofructokinase / diphosphate-dependent phosphofructokinase: TI83_02055.
  GTP <=> Guanosine 3'-diphosphate 5'-triphosphate. ATP + GTP <=> AMP + Guanosine 3'-diphosphate 5'-triphosphate (R00429, EC 2.7.6.5). Catalysed by GTP diphosphokinase / guanosine-3',5'-bis(diphosphate) 3'-diphosphatase: TI83_07250; GTP pyrophosphokinase: TI83_10485.
  Guanosine 3',5'-bis(diphosphate) <=> GDP. Guanosine 3',5'-bis(diphosphate) + H2O <=> GDP + Diphosphate (R00336, EC 3.1.7.2). Catalysed by GTP diphosphokinase / guanosine-3',5'-bis(diphosphate) 3'-diphosphatase: TI83_07250.
  GDP <=> GTP. GTP + Pyruvate <=> GDP + Phosphoenolpyruvate (R00430, EC 2.7.1.40). Catalysed by pyruvate kinase: TI83_06950.
  Guanine <=> GMP. GMP + Diphosphate <=> Guanine + 5-Phospho-alpha-D-ribose 1-diphosphate (R01229, EC 2.4.2.8). Catalysed by hypoxanthine phosphoribosyltransferase: TI83_10435.
  Xanthine <=> Xanthosine 5'-phosphate. Xanthosine 5'-phosphate + Diphosphate <=> Xanthine + 5-Phospho-alpha-D-ribose 1-diphosphate (R02142, EC 2.4.2.8). Catalysed by hypoxanthine phosphoribosyltransferase: TI83_10435.
  Xanthosine 5'-phosphate <=> Xanthosine. Xanthosine 5'-phosphate + H2O <=> Xanthosine + Orthophosphate (R02719, EC 3.1.3.5). Catalysed by 5'-nucleotidase: TI83_00115; 5'-nucleotidase: TI83_00415.
  Xanthosine <=> Xanthine. Xanthosine + Orthophosphate <=> Xanthine + alpha-D-Ribose 1-phosphate (R02297, EC 2.4.2.1). Catalysed by purine-nucleoside phosphorylase: TI83_08955.
  dGTP <=> dGMP. dGTP + H2O <=> dGMP + Diphosphate (R01855, EC 3.6.1.-). Catalysed by XTP/dITP diphosphohydrolase: TI83_04005.
  dGTP <=> Deoxyguanosine. dGTP + H2O <=> Deoxyguanosine + Triphosphate (R01856, EC 3.1.5.1). Catalysed by dGTPase: TI83_05270.
  Deoxyguanosine <=> dGMP. dGMP + H2O <=> Deoxyguanosine + Orthophosphate (R01968, EC 3.1.3.5). Catalysed by 5'-nucleotidase: TI83_00115; 5'-nucleotidase: TI83_00415.
  Deoxyguanosine <=> Guanine. Deoxyguanosine + Orthophosphate <=> Guanine + 2-Deoxy-D-ribose 1-phosphate (R01969, EC 2.4.2.1). Catalysed by purine-nucleoside phosphorylase: TI83_08955.
  Tetrahydrofolate <=> 10-Formyltetrahydrofolate. 10-Formyltetrahydrofolate + H2O <=> Formate + Tetrahydrofolate (R00944, EC 3.5.1.10). Catalysed by formyltetrahydrofolate deformylase: purU (TI83_03125).
  Folinic acid <=> 5,10-Methenyltetrahydrofolate. ATP + Folinic acid + H+ <=> ADP + Orthophosphate + 5,10-Methenyltetrahydrofolate (R02301, EC 6.3.3.2). Catalysed by 5-formyltetrahydrofolate cyclo-ligase: TI83_03525.
  Tetrahydrofolate <=> 10-Formyltetrahydrofolate. L-Methionyl-tRNA + 10-Formyltetrahydrofolate <=> Tetrahydrofolate + N-Formylmethionyl-tRNA (R03940, EC 2.1.2.9). Catalysed by methionyl-tRNA formyltransferase: TI83_07025.
  Tetrahydrofolate <=> 5,10-Methenyltetrahydrofolate. 5'-Phosphoribosylglycinamide + 5,10-Methenyltetrahydrofolate + H2O <=> 5'-Phosphoribosyl-N-formylglycinamide + Tetrahydrofolate (R04326, EC 2.1.2.2). Catalysed by phosphoribosylglycinamide formyltransferase 1: TI83_03090.
  L-Methionine <=> Methanethiol. O-Acetyl-L-homoserine + Methanethiol <=> L-Methionine + Acetate (R00651, EC 2.5.1.49). Catalysed by O-acetylhomoserine (thiol)-lyase: TI83_08405.
  Thiosulfate <=> Sulfite. Thiosulfate + Cyanide ion <=> Sulfite + Thiocyanate (R01931, EC 2.8.1.1). Catalysed by thiosulfate/3-mercaptopyruvate sulfurtransferase: TI83_03625, TI83_06340.
  Adenylyl sulfate <=> P1,P4-Bis(5'-adenosyl)tetraphosphate. Adenylyl sulfate + ATP <=> Sulfate + P1,P4-Bis(5'-adenosyl)tetraphosphate (R01618, EC 2.7.7.53). Catalysed by ATP adenylyltransferase: TI83_07310.
  Adenosine <=> Adenine. Adenosine + Orthophosphate <=> Adenine + alpha-D-Ribose 1-phosphate (R01561, EC 2.4.2.1). Catalysed by purine-nucleoside phosphorylase: TI83_08955.
  AMP <=> Adenine. AMP + Diphosphate <=> Adenine + 5-Phospho-alpha-D-ribose 1-diphosphate (R00190, EC 2.4.2.7). Catalysed by adenine phosphoribosyltransferase: TI83_03740, TI83_10270.
  P1,P4-Bis(5'-adenosyl)tetraphosphate <=> ADP. ADP + ATP <=> Orthophosphate + P1,P4-Bis(5'-adenosyl)tetraphosphate (R00126, EC 2.7.7.53). Catalysed by ATP adenylyltransferase: TI83_07310.
  dATP <=> dADP. dATP + Pyruvate <=> dADP + Phosphoenolpyruvate (R01138, EC 2.7.1.40). Catalysed by pyruvate kinase: TI83_06950.
  dADP <=> dAMP. ATP + dAMP <=> ADP + dADP (R01547, EC 2.7.4.3). Catalysed by adenylate kinase: TI83_06910.
  dAMP <=> Deoxyadenosine. dAMP + H2O <=> Deoxyadenosine + Orthophosphate (R02088, EC 3.1.3.5). Catalysed by 5'-nucleotidase: TI83_00115; 5'-nucleotidase: TI83_00415.
  Deoxyadenosine <=> Deoxyinosine. Deoxyadenosine + H2O <=> Deoxyinosine + Ammonia (R02556, EC 3.5.4.4). Catalysed by adenosine deaminase: TI83_08975.
  Deoxyadenosine <=> Adenine. Deoxyadenosine + Orthophosphate <=> Adenine + 2-Deoxy-D-ribose 1-phosphate (R02557, EC 2.4.2.1). Catalysed by purine-nucleoside phosphorylase: TI83_08955.
  Methanesulfonic acid <=> Sulfite. Methanesulfonic acid + Reduced FMN + Oxygen <=> FMN + Sulfite + H2O + Formaldehyde (R10206, EC 1.14.14.34, 1.14.14.5). Catalysed by FMN reductase: TI83_02230.
  1-(5'-Phosphoribosyl)-5-amino-4-imidazolecarboxamide <=> 5-Amino-4-imidazolecarboxyamide. 1-(5'-Phosphoribosyl)-5-amino-4-imidazolecarboxamide + Diphosphate <=> 5-Amino-4-imidazolecarboxyamide + 5-Phospho-alpha-D-ribose 1-diphosphate (R04378, EC 2.4.2.7). Catalysed by adenine phosphoribosyltransferase: TI83_03740, TI83_10270.
  Hypoxanthine <=> Deoxyinosine. Deoxyinosine + Orthophosphate <=> Hypoxanthine + 2-Deoxy-D-ribose 1-phosphate (R02748, EC 2.4.2.1). Catalysed by purine-nucleoside phosphorylase: TI83_08955.
  IMP <=> Hypoxanthine. IMP + Diphosphate <=> Hypoxanthine + 5-Phospho-alpha-D-ribose 1-diphosphate (R01132, EC 2.4.2.8). Catalysed by hypoxanthine phosphoribosyltransferase: TI83_10435.
  Dimethylallyl diphosphate <=> tRNA containing 6-isopentenyladenosine. Dimethylallyl diphosphate + tRNA adenine <=> Diphosphate + tRNA containing 6-isopentenyladenosine (R01122, EC 2.5.1.75). Catalysed by tRNA dimethylallyltransferase: TI83_04500.
  3-Methyl-2-oxobutanoic acid <=> [Dihydrolipoyllysine-residue (2-methylpropanoyl)transferase] S-(2-methylpropanoyl)dihydrolipoyllysine. 3-Methyl-2-oxobutanoic acid + Enzyme N6-(lipoyl)lysine <=> [Dihydrolipoyllysine-residue (2-methylpropanoyl)transferase] S-(2-methylpropanoyl)dihydrolipoyllysine + CO2 (R01701, EC 1.2.4.4). Catalysed by 2-oxoisovalerate dehydrogenase E1 component subunit alpha: TI83_01585; 2-oxoisovalerate dehydrogenase E1 component subunit beta: TI83_01590, TI83_04745.
  2-Oxobutanoate <=> 2-(alpha-Hydroxypropyl)thiamine diphosphate. 2-Oxobutanoate + Thiamin diphosphate <=> 2-(alpha-Hydroxypropyl)thiamine diphosphate + CO2 (R10996, EC 1.2.4.4). Catalysed by 2-oxoisovalerate dehydrogenase E1 component subunit alpha: TI83_01585; 2-oxoisovalerate dehydrogenase E1 component subunit beta: TI83_01590, TI83_04745.
  2-(alpha-Hydroxypropyl)thiamine diphosphate <=> Enzyme N6-(S-propyldihydrolipoyl)lysine. 2-(alpha-Hydroxypropyl)thiamine diphosphate + Enzyme N6-(lipoyl)lysine <=> Enzyme N6-(S-propyldihydrolipoyl)lysine + Thiamin diphosphate (R10997, EC 1.2.4.4). Catalysed by 2-oxoisovalerate dehydrogenase E1 component subunit alpha: TI83_01585; 2-oxoisovalerate dehydrogenase E1 component subunit beta: TI83_01590, TI83_04745.
  (S)-3-Methyl-2-oxopentanoic acid <=> [Dihydrolipoyllysine-residue (2-methylpropanoyl)transferase] S-(2-methylbutanoyl)dihydrolipoyllysine. (S)-3-Methyl-2-oxopentanoic acid + Enzyme N6-(lipoyl)lysine <=> [Dihydrolipoyllysine-residue (2-methylpropanoyl)transferase] S-(2-methylbutanoyl)dihydrolipoyllysine + CO2 (R04225, EC 1.2.4.4). Catalysed by 2-oxoisovalerate dehydrogenase E1 component subunit alpha: TI83_01585; 2-oxoisovalerate dehydrogenase E1 component subunit beta: TI83_01590, TI83_04745.
  (S)-2-Methylbutanoyl-CoA <=> [Dihydrolipoyllysine-residue (2-methylpropanoyl)transferase] S-(2-methylbutanoyl)dihydrolipoyllysine. (S)-2-Methylbutanoyl-CoA + Enzyme N6-(dihydrolipoyl)lysine <=> CoA + [Dihydrolipoyllysine-residue (2-methylpropanoyl)transferase] S-(2-methylbutanoyl)dihydrolipoyllysine (R03174, EC 2.3.1.168). Catalysed by 2-oxoisovalerate dehydrogenase E2 component (dihydrolipoyl transacylase): TI83_01595.
  alpha-D-Glucose <=> D-Fructose (R00878, EC 5.3.1.5). Catalysed by xylose isomerase: TI83_09525.
  D-Fructose <=> D-Fructose 6-phosphate. ATP + D-Fructose <=> ADP + D-Fructose 6-phosphate (R00760, EC 2.7.1.4). Catalysed by fructokinase: TI83_03480, TI83_08485.
  D-Fructose 1-phosphate <=> Glycerone phosphate. D-Fructose 1-phosphate <=> Glycerone phosphate + D-Glyceraldehyde (R02568, EC 4.1.2.13). Catalysed by fructose-bisphosphate aldolase, class II: TI83_08255.
  D-Fructose 1-phosphate <=> D-Fructose 1,6-bisphosphate. ATP + D-Fructose 1-phosphate <=> ADP + D-Fructose 1,6-bisphosphate (R13203, EC 2.7.1.56). Catalysed by 1-phosphofructokinase: TI83_09045.
  D-Fructose <=> D-Fructose 1-phosphate. Protein N(pi)-phospho-L-histidine + D-Fructose <=> Protein histidine + D-Fructose 1-phosphate (R03232, EC 2.7.1.202). Catalysed by fructose PTS system EIIA component: TI83_09050; fructose PTS system EIIBC or EIIC component: TI83_09055.
  alpha-D-Glucose <=> beta-D-Glucose (R01602, EC 5.1.3.3). Catalysed by aldose 1-epimerase: TI83_03165.
  beta-D-Glucose <=> beta-D-Glucose 6-phosphate. ATP + beta-D-Glucose <=> ADP + beta-D-Glucose 6-phosphate (R01600, EC 2.7.1.2). Catalysed by glucokinase: TI83_04925.
  beta-D-Glucose <=> beta-D-Glucose 6-phosphate. Polyphosphate + beta-D-Glucose <=> Polyphosphate + beta-D-Glucose 6-phosphate (R02187, EC 2.7.1.63). Catalysed by polyphosphate glucokinase: TI83_06175.
  CTP <=> CMP. CTP + H2O <=> CMP + Diphosphate (R00515, EC 3.6.1.-). Catalysed by nucleoside triphosphate pyrophosphatase: TI83_08930.
  CMP <=> Cytidine. CMP + H2O <=> Cytidine + Orthophosphate (R00511, EC 3.1.3.5). Catalysed by 5'-nucleotidase: TI83_00115; 5'-nucleotidase: TI83_00415.
  Cytidine <=> Uridine. Cytidine + H2O <=> Uridine + Ammonia (R01878, EC 3.5.4.5). Catalysed by cytidine deaminase: TI83_08985.
  CDP <=> CMP. ATP + CMP <=> ADP + CDP (R00512, EC 2.7.4.25). Catalysed by CMP/dCMP kinase: TI83_04720.
  dCTP <=> dUTP. dCTP + H2O <=> dUTP + Ammonia (R02325, EC 3.5.4.13). Catalysed by dCTP deaminase: TI83_01885.
  dUDP <=> dUMP. ATP + dUMP <=> ADP + dUDP (R02098, EC 2.7.4.9). Catalysed by dTMP kinase: TI83_09335.
  L-Serine <=> Dehydroalanine. L-Serine <=> Dehydroalanine + H2O (R00590, EC 4.3.1.17). Catalysed by L-serine dehydratase: TI83_03630.
  L-Serine <=> L-Cysteine. L-Serine + Hydrogen sulfide <=> L-Cysteine + H2O (R00891, EC 4.2.1.22). Catalysed by cystathionine beta-synthase: TI83_09605.
  L-Serine <=> 5,10-Methylenetetrahydromethanopterin. L-Serine + 5,6,7,8-Tetrahydromethanopterin <=> 5,10-Methylenetetrahydromethanopterin + Glycine + H2O (R09099, EC 2.1.2.1). Catalysed by glycine hydroxymethyltransferase: TI83_03140.
  Uroporphyrinogen I <=> Coproporphyrinogen I. Uroporphyrinogen I <=> Coproporphyrinogen I + 4 CO2 (R04972, EC 4.1.1.37). Catalysed by uroporphyrinogen decarboxylase: TI83_01975.
  Heme <=> Heme O. Heme + H2O + trans,trans-Farnesyl diphosphate <=> Heme O + Diphosphate (R07411, EC 2.5.1.141). Catalysed by heme o synthase: TI83_06730.
  Heme <=> Biliverdin. Heme + 6 Reduced ferredoxin + 3 Oxygen + 6 H+ <=> Biliverdin + Fe2+ + CO + 6 Oxidized ferredoxin + 3 H2O (R11579, EC 1.14.15.20). Catalysed by heme oxygenase (biliverdin-producing, ferredoxin): TI83_01830.
  Hydroxyproline <=> L-1-Pyrroline-3-hydroxy-5-carboxylate. Hydroxyproline + NAD+ <=> L-1-Pyrroline-3-hydroxy-5-carboxylate + NADH + H+ (R03291, EC 1.5.1.2). Catalysed by pyrroline-5-carboxylate reductase: TI83_10060.
  Hydroxyproline <=> L-1-Pyrroline-3-hydroxy-5-carboxylate. Hydroxyproline + NADP+ <=> L-1-Pyrroline-3-hydroxy-5-carboxylate + NADPH + H+ (R03293, EC 1.5.1.2). Catalysed by pyrroline-5-carboxylate reductase: TI83_10060.
  alpha-D-Ribose 1-phosphate <=> D-Ribose 5-phosphate (R01057, EC 5.4.2.2). Catalysed by phosphoglucomutase: TI83_02440.
  UMP <=> UTP. UTP + H2O <=> UMP + Diphosphate (R00662, EC 3.6.1.-). Catalysed by nucleoside triphosphate pyrophosphatase: TI83_08930.
  UMP <=> Uridine. UMP + H2O <=> Uridine + Orthophosphate (R00963, EC 3.1.3.5). Catalysed by 5'-nucleotidase: TI83_00115; 5'-nucleotidase: TI83_00415.
  UMP <=> Uracil. UMP + Diphosphate <=> Uracil + 5-Phospho-alpha-D-ribose 1-diphosphate (R00966, EC 2.4.2.9). Catalysed by uracil phosphoribosyltransferase: TI83_10070; pyrimidine operon attenuation protein / uracil phosphoribosyltransferase: TI83_07085.
  Thiamin diphosphate <=> Thiamin monophosphate. Thiamin diphosphate + H2O <=> Thiamin monophosphate + Orthophosphate (R00615, EC 3.6.1.-). Catalysed by ribosome biogenesis GTPase / thiamine phosphate phosphatase: TI83_08530.
  Thiamin diphosphate <=> Thiamin triphosphate. Thiamin diphosphate + ADP <=> Thiamin triphosphate + AMP (R11319, EC 2.7.4.3). Catalysed by adenylate kinase: TI83_06910.
  Inositol 1-phosphate <=> myo-Inositol. Inositol 1-phosphate + H2O <=> myo-Inositol + Orthophosphate (R01185, EC 3.1.3.25). Catalysed by myo-inositol-1(or 4)-monophosphatase: TI83_09835.
  Menaquinone <=> Menaquinol. Menaquinone + H+ + NADH <=> Menaquinol + NAD+ (R02964, EC 1.6.5.2). Catalysed by NAD(P)H dehydrogenase (quinone): TI83_00595.
  4-Hydroxybenzoate <=> 3,4-Dihydroxybenzoate. 4-Hydroxybenzoate + Oxygen + NADPH + H+ <=> 3,4-Dihydroxybenzoate + NADP+ + H2O (R01298, EC 1.14.13.2). Catalysed by p-hydroxybenzoate 3-monooxygenase: TI83_01365.

This pathway is Metabolic pathways - Rathayibacter toxicus 70137.
KEGG pathway rtx01100
